TBepimetabat3207Balanced (celawson87/reverseEcology): Branched-Chain Amino Acid Biosynthesis|Leucine Biosynthesis
Organism: an organism or community that the file does not name
4 reactions and 4 genes.

1. 3-Carboxy-3-hydroxy-4-methylpentanoate 3-methyl-2-oxobutanoate-lyase (rxn00902), EC 2.3.3.13, 4.1.3.12
   CoA + H+ + 2-Isopropylmalate → H2O + 3-Methyl-2-oxobutanoate + Acetyl-CoA  (cytoplasm)
   Genes: kb|g.236056.CDS.528

2. 3-Isopropylmalate:NAD+ oxidoreductase (rxn03062), EC 1.1.1.85
   NAD + 3-Isopropylmalate ⇌ H+ + NADH + 2-isopropyl-3-oxosuccinate  (cytoplasm)
   Genes: kb|g.236056.CDS.689

3. 2-Isopropylmalate hydro-lyase (rxn02789), EC 4.2.1.33
   2-Isopropylmalate ⇌ H2O + 2-Isopropylmaleate  (cytoplasm)
   Genes: kb|g.236056.CDS.741 or kb|g.236056.CDS.742

4. 3-Isopropylmalate hydro-lyase (rxn02811), EC 4.2.1.33
   3-Isopropylmalate ⇌ H2O + 2-Isopropylmaleate  (cytoplasm)
   Genes: kb|g.236056.CDS.742 and kb|g.236056.CDS.741

Genes: kb|g.236056.CDS.528, kb|g.236056.CDS.689, kb|g.236056.CDS.741, kb|g.236056.CDS.742